One subsystem of workspaceWorkingMsiModel25Aug (franciscozorrilla/Chalmers-iGEM2018), a genome-scale metabolic model of an organism or community that the file does not name: 24 reactions.

reaction | equation | compartment | EC | gene rule | PMID
HMR_4228 | m00775c + m02630c => m00629c | several | 1.13.11.6 | - | -
HMR_0712 | m02183c + m02554c <=> m01306c + m01596c + m02039c + m02555c | several | 1.1.1.42 | - | -
HMR_4251 | m02039c + m02806c + m02822c => m01596c + m02585c + m02759c | several | 2.4.2.19 | - | -
HMR_4252 | m02040c + m02585c => m02584c + m02751c | several | 3.1.3.5 | - | -
HMR_4253 | m01371c + m02584c => m01285c + m02585c | several | 2.7.1.173 | - | -
HMR_4254 | m02039c + m02586c + m02806c <=> m02585c + m02759c | several | 6.3.4.21 | - | -
HMR_4257 | m01371c + m02585c <=> m01646c + m02759c | several | 2.7.7.1, 2.7.7.18 | - | -
HMR_4255 | m01646c + m02040c => m01334c + m02585c | several | 3.6.1.22, 3.6.1.9 | - | -
HMR_4260 | m01371c + m01646c + m01975c + m02040c => m01334c + m01974c + m02552c + m02759c | several | 6.3.5.1 | - | -
HMR_4263 | m02040c + m02552c => m01334c + m02039c + m02581c | several | 3.6.1.22 | - | -
HMR_4264 | m02039c + m02040c + m02581c => m02582c + m02751c | several | 3.1.3.5 | - | -
HMR_4265 | m01371c + m02582c => m01285c + m02039c + m02581c | several | 2.7.1.22 | - | -
HMR_7676 | m02039c + m02583c + m02877c => m00536c + m02871c | several | 2.1.1.1 | - | -
HMR_8790 | m01371c + m02039c + m02581c => m02552c + m02759c | several | 2.7.7.1 | - | -
HMR_4269 | m01371c + m02552c => m01285c + m02554c | several | 2.7.1.23 | - | -
HMR_4270 | m02040c + m02554c => m02552c + m02751c | several | 3.1.3.2 | - | -
HMR_7142 | m02040c + m02552c => m01288c + m02039c + m02583c | several | 3.2.2.6 | - | -
HMR_8791 | m02039c + m02583c + m02844c <=> m02582c + m02751c | several | 2.4.2.1 | - | -
HMR_4662 | m02584c + m02751c => m02039c + m02586c + m02844c | several | 2.4.2.1 | - | -
HMR_4262 | m02581c + m02759c <=> m02583c + m02806c | several | 2.4.2.12 | - | -
HMR_7623 | m00197c + m02552c => m00215c + m02039c + m02583c | several | 2.4.2.31 | - | -
HMR_7625 | m00197c + m02552c => m02496c + m02583c | several | 2.4.2.31 | - | -
HMR_7627 | m02040c + m02554c => m01289c + m02039c + m02583c | several | 2.4.99.20 | - | -
HMR_4261 | m01371c + m01646c + m02578c => m01334c + m02552c + m02759c | several | 6.3.5.1 | - | -

Subsystem: Nicotinate and nicotinamide metabolism